Metabolic pathways - Methylomonas sp. LL1 (part 2 of 6)
KEGG pathway mell01100
Organism: Methylomonas sp. LL1 (Prokaryotes > Bacteria > other Gammaproteobacteria > Methylomonas)
Derived from the reference map by orthology, which does not show that the pathway is active here.

PreQ1 biosynthesis, GTP => 7-Aminomethyl-7-deazaguanine (module M00988, complete in this genome)
(3) 2,5-Diaminopyrimidine nucleoside triphosphate <=> 2,5-Diamino-6-(5'-triphosphoryl-3',4'-trihydroxy-2'-oxopentyl)-amino-4-oxopyrimidine. Reaction R05048 (folE, IVG45_11270), as in step 3 of module M00126.
(4) 2,5-Diamino-6-(5'-triphosphoryl-3',4'-trihydroxy-2'-oxopentyl)-amino-4-oxopyrimidine <=> 7,8-Dihydroneopterin 3'-triphosphate. Reaction R04639 (folE, IVG45_11270), as in step 4 of module M00126.
(5) 7,8-Dihydroneopterin 3'-triphosphate <=> 6-Carboxy-5,6,7,8-tetrahydropterin. 7,8-Dihydroneopterin 3'-triphosphate + H2O <=> 6-Carboxy-5,6,7,8-tetrahydropterin + Acetaldehyde + Triphosphate (R09959, EC 4.1.2.50). Catalysed by 6-pyruvoyltetrahydropterin/6-carboxytetrahydropterin synthase: queD (IVG45_11265), IVG45_13770.
(6) 6-Carboxy-5,6,7,8-tetrahydropterin <=> 7-Carboxy-7-carbaguanine. 6-Carboxy-5,6,7,8-tetrahydropterin <=> 7-Carboxy-7-carbaguanine + Ammonia (R10002, EC 4.3.99.3). Catalysed by 7-carboxy-7-deazaguanine synthase: queE (IVG45_01910).
(7) 7-Carboxy-7-carbaguanine <=> 7-Cyano-7-carbaguanine. 2 ATP + Ammonia + 7-Carboxy-7-carbaguanine <=> 2 AMP + 2 Diphosphate + 7-Cyano-7-carbaguanine (R09978, EC 6.3.4.20). Catalysed by 7-cyano-7-deazaguanine synthase: queC (IVG45_01915).
(8) 7-Cyano-7-carbaguanine <=> 7-Aminomethyl-7-carbaguanine. 7-Aminomethyl-7-carbaguanine + 2 NADP+ <=> 7-Cyano-7-carbaguanine + 2 NADPH + 2 H+ (R07605, EC 1.7.1.13). Catalysed by 7-cyano-7-deazaguanine reductase: queF (IVG45_20595).

Shikimate pathway, phosphoenolpyruvate + erythrose-4P => chorismate (module M00022, complete in this genome)
(1) Phosphoenolpyruvate + D-Erythrose 4-phosphate <=> 2-Dehydro-3-deoxy-D-arabino-heptonate 7-phosphate. Phosphoenolpyruvate + D-Erythrose 4-phosphate + H2O <=> 2-Dehydro-3-deoxy-D-arabino-heptonate 7-phosphate + Orthophosphate (R01826, EC 2.5.1.54). Catalysed by 3-deoxy-7-phosphoheptulonate synthase: aroG (IVG45_18295).
(2) 2-Dehydro-3-deoxy-D-arabino-heptonate 7-phosphate <=> 3-Dehydroquinate. 2-Dehydro-3-deoxy-D-arabino-heptonate 7-phosphate <=> 3-Dehydroquinate + Orthophosphate (R03083, EC 4.2.3.4). Catalysed by 3-dehydroquinate synthase: aroB (IVG45_15460).
(3) 3-Dehydroquinate <=> 3-Dehydroshikimate. 3-Dehydroquinate <=> 3-Dehydroshikimate + H2O (R03084, EC 4.2.1.10). Catalysed by 3-dehydroquinate dehydratase II: aroQ (IVG45_13855).
(4) 3-Dehydroshikimate <=> Shikimate. Shikimate + NADP+ <=> 3-Dehydroshikimate + NADPH + H+ (R02413, EC 1.1.1.25). Catalysed by shikimate dehydrogenase: aroE (IVG45_14940).
(5) Shikimate <=> Shikimate 3-phosphate. ATP + Shikimate <=> ADP + Shikimate 3-phosphate (R02412, EC 2.7.1.71). Catalysed by shikimate kinase: IVG45_15465.
(6) Shikimate 3-phosphate <=> 5-O-(1-Carboxyvinyl)-3-phosphoshikimate. Phosphoenolpyruvate + Shikimate 3-phosphate <=> Orthophosphate + 5-O-(1-Carboxyvinyl)-3-phosphoshikimate (R03460, EC 2.5.1.19). Catalysed by 3-phosphoshikimate 1-carboxyvinyltransferase: aroA (IVG45_06255).
(7) 5-O-(1-Carboxyvinyl)-3-phosphoshikimate <=> Chorismate. 5-O-(1-Carboxyvinyl)-3-phosphoshikimate <=> Chorismate + Orthophosphate (R01714, EC 4.2.3.5). Catalysed by chorismate synthase: aroC (IVG45_10180).

UDP-MurNAc biosynthesis, Fru-6P => UDP-MurNAc (module M00995, complete in this genome)
(1) D-Fructose 6-phosphate <=> D-Glucosamine 6-phosphate. L-Glutamine + D-Fructose 6-phosphate <=> L-Glutamate + D-Glucosamine 6-phosphate (R00768, EC 2.6.1.16). Catalysed by glutamine---fructose-6-phosphate transaminase (isomerizing): glmS (IVG45_15905).
(2) D-Glucosamine 6-phosphate <=> alpha-D-Glucosamine 1-phosphate. alpha-D-Glucosamine 1-phosphate <=> D-Glucosamine 6-phosphate (R02060, EC 5.4.2.10). Catalysed by phosphoglucosamine mutase: glmM (IVG45_00620).
(3) alpha-D-Glucosamine 1-phosphate <=> N-Acetyl-alpha-D-glucosamine 1-phosphate. Acetyl-CoA + alpha-D-Glucosamine 1-phosphate <=> CoA + N-Acetyl-alpha-D-glucosamine 1-phosphate (R05332, EC 2.3.1.157). Catalysed by bifunctional UDP-N-acetylglucosamine pyrophosphorylase / glucosamine-1-phosphate N-acetyltransferase: glmU (IVG45_15910).
(4) N-Acetyl-alpha-D-glucosamine 1-phosphate <=> UDP-N-acetyl-alpha-D-glucosamine. UTP + N-Acetyl-alpha-D-glucosamine 1-phosphate <=> Diphosphate + UDP-N-acetyl-alpha-D-glucosamine (R00416, EC 2.7.7.23). Catalysed by bifunctional UDP-N-acetylglucosamine pyrophosphorylase / glucosamine-1-phosphate N-acetyltransferase: glmU.
(5) UDP-N-acetyl-alpha-D-glucosamine <=> UDP-N-acetyl-3-(1-carboxyvinyl)-D-glucosamine. Phosphoenolpyruvate + UDP-N-acetyl-alpha-D-glucosamine <=> UDP-N-acetyl-3-(1-carboxyvinyl)-D-glucosamine + Orthophosphate (R00660, EC 2.5.1.7). Catalysed by UDP-N-acetylglucosamine 1-carboxyvinyltransferase: murA (IVG45_17800).
(6) UDP-N-acetyl-3-(1-carboxyvinyl)-D-glucosamine <=> UDP-N-acetylmuramate. UDP-N-acetylmuramate + NAD+ <=> UDP-N-acetyl-3-(1-carboxyvinyl)-D-glucosamine + NADH + H+ (R03191, EC 1.3.1.98). Catalysed by UDP-N-acetylmuramate dehydrogenase: murB (IVG45_16835). Alternatively: UDP-N-acetylmuramate + NADP+ <=> UDP-N-acetyl-3-(1-carboxyvinyl)-D-glucosamine + NADPH + H+ (R03192, EC 1.3.1.98). Catalysed by UDP-N-acetylmuramate dehydrogenase: murB.

Tryptophan biosynthesis, chorismate => tryptophan (module M00023, complete in this genome)
(1) Chorismate <=> Anthranilate. Chorismate + Ammonia <=> Anthranilate + Pyruvate + H2O (R00985, EC 4.1.3.27). Catalysed by anthranilate synthase component I: IVG45_16450; anthranilate synthase component II: IVG45_16445. Alternatively: Chorismate + L-Glutamine <=> Anthranilate + Pyruvate + L-Glutamate (R00986, EC 4.1.3.27). Catalysed by anthranilate synthase component I: IVG45_16450; anthranilate synthase component II: IVG45_16445.
(2) Anthranilate <=> N-(5-Phospho-D-ribosyl)anthranilate. N-(5-Phospho-D-ribosyl)anthranilate + Diphosphate <=> Anthranilate + 5-Phospho-alpha-D-ribose 1-diphosphate (R01073, EC 2.4.2.18). Catalysed by anthranilate phosphoribosyltransferase: trpD (IVG45_15865).
(3) N-(5-Phospho-D-ribosyl)anthranilate <=> 1-(2-Carboxyphenylamino)-1-deoxy-D-ribulose 5-phosphate (R03509, EC 5.3.1.24). Catalysed by phosphoribosylanthranilate isomerase: IVG45_02440.
(4) 1-(2-Carboxyphenylamino)-1-deoxy-D-ribulose 5-phosphate <=> Indoleglycerol phosphate. 1-(2-Carboxyphenylamino)-1-deoxy-D-ribulose 5-phosphate <=> Indoleglycerol phosphate + CO2 + H2O (R03508, EC 4.1.1.48). Catalysed by indole-3-glycerol phosphate synthase: trpC (IVG45_15875).
(5) Indoleglycerol phosphate <=> L-Tryptophan. L-Serine + Indoleglycerol phosphate <=> L-Tryptophan + D-Glyceraldehyde 3-phosphate + H2O (R02722, EC 4.2.1.20). Catalysed by tryptophan synthase alpha chain: IVG45_02450; tryptophan synthase beta chain: trpB (IVG45_02445).

Glycolysis, core module involving three-carbon compounds (module M00002, complete in this genome)
(1) Glycerone phosphate <=> D-Glyceraldehyde 3-phosphate. D-Glyceraldehyde 3-phosphate <=> Glycerone phosphate (R01015, EC 5.3.1.1). Catalysed by triosephosphate isomerase (TIM): IVG45_00625.
(2) D-Glyceraldehyde 3-phosphate <=> 3-Phospho-D-glyceroyl phosphate. D-Glyceraldehyde 3-phosphate + Orthophosphate + NAD+ <=> 3-Phospho-D-glyceroyl phosphate + NADH + H+ (R01061, EC 1.2.1.12). Catalysed by glyceraldehyde 3-phosphate dehydrogenase (phosphorylating): gap (IVG45_13945).
(3) 3-Phospho-D-glyceroyl phosphate <=> 3-Phospho-D-glycerate. ATP + 3-Phospho-D-glycerate <=> ADP + 3-Phospho-D-glyceroyl phosphate (R01512, EC 2.7.2.3). Catalysed by phosphoglycerate kinase: IVG45_11080.
(4) 3-Phospho-D-glycerate <=> 2-Phospho-D-glycerate. 2-Phospho-D-glycerate <=> 3-Phospho-D-glycerate (R01518, EC 5.4.2.12). Catalysed by 2,3-bisphosphoglycerate-independent phosphoglycerate mutase: IVG45_02390; 2,3-bisphosphoglycerate-independent phosphoglycerate mutase: apgM (IVG45_21965).
(5) 2-Phospho-D-glycerate <=> Phosphoenolpyruvate. 2-Phospho-D-glycerate <=> Phosphoenolpyruvate + H2O (R00658, EC 4.2.1.11). Catalysed by enolase 1/2/3: eno (IVG45_11480).
(6) Phosphoenolpyruvate <=> Pyruvate. ATP + Pyruvate <=> ADP + Phosphoenolpyruvate (R00200, EC 2.7.1.40). Catalysed by pyruvate kinase: pyk (IVG45_13940).

Trehalose biosynthesis, D-glucose-1P => trehalose (module M00565, complete in this genome)
(1) D-Glucose 1-phosphate <=> ADP-glucose. ATP + D-Glucose 1-phosphate <=> Diphosphate + ADP-glucose (R00948, EC 2.7.7.27). Catalysed by glucose-1-phosphate adenylyltransferase: glgC (IVG45_01980), glgC (IVG45_03705).
(2) ADP-glucose <=> Amylose. ADP-glucose + Amylose <=> ADP + Amylose (R02421, EC 2.4.1.21). Catalysed by starch synthase: glgA (IVG45_01970).
(3) Amylose <=> Starch (R02110, EC 2.4.1.18). Catalysed by 1,4-alpha-glucan branching enzyme: glgB (IVG45_01975); 1,4-alpha-glucan branching enzyme: IVG45_07600.
(4) Starch <=> Maltodextrin. Starch + n H2O <=> (n+1) Maltodextrin (R11261, EC 3.2.1.68). Catalysed by isoamylase: glgX (IVG45_07610), glgX (IVG45_08515), glgX (IVG45_11905).
(5) Maltodextrin <=> 1-alpha-D-[(1->4)-alpha-D-Glucosyl](n-1)-alpha-D-glucopyranoside (R01824, EC 5.4.99.15). Catalysed by (1->4)-alpha-D-glucan 1-alpha-D-glucosylmutase: treY (IVG45_11910).
(6) 1-alpha-D-[(1->4)-alpha-D-Glucosyl](n-1)-alpha-D-glucopyranoside <=> alpha,alpha-Trehalose. 1-alpha-D-[(1->4)-alpha-D-Glucosyl](n-1)-alpha-D-glucopyranoside + H2O <=> alpha,alpha-Trehalose + Maltodextrin (R11256, EC 3.2.1.141). Catalysed by maltooligosyltrehalose trehalohydrolase: treZ (IVG45_11915).

Adenine ribonucleotide degradation, AMP => Urate (module M00958, complete in this genome)
(1) AMP <=> IMP. Reaction R00181. No gene is listed for this step.
(2) IMP <=> Inosine. IMP + H2O <=> Inosine + Orthophosphate (R01126, EC 3.1.3.5, 3.1.3.-). Catalysed by 5'-nucleotidase: IVG45_01750; 5'/3'-nucleotidase: surE (IVG45_14480); GMP/IMP 5'-nucleotidase: yrfG (IVG45_17530).
(3) From the substrate of step 1: AMP <=> Adenosine. AMP + H2O <=> Adenosine + Orthophosphate (R00183, EC 3.1.3.5). Catalysed by 5'-nucleotidase: IVG45_01750; 5'/3'-nucleotidase: surE.
(4) Adenosine <=> Inosine. Adenosine + H2O <=> Inosine + Ammonia (R01560, EC 3.5.4.4). Catalysed by adenosine deaminase: IVG45_02840; purine-nucleoside/S-methyl-5'-thioadenosine phosphorylase / adenosine deaminase: pgeF (IVG45_16755).
(5) Inosine <=> Hypoxanthine. Inosine + Orthophosphate <=> Hypoxanthine + alpha-D-Ribose 1-phosphate (R01863, EC 2.4.2.1). Catalysed by purine-nucleoside/S-methyl-5'-thioadenosine phosphorylase / adenosine deaminase: pgeF; purine/pyrimidine-nucleoside phosphorylase: IVG45_08070.
(6) Hypoxanthine <=> Xanthine. Hypoxanthine + NAD+ + H2O <=> Xanthine + NADH + H+ (R01768, EC 1.17.1.4). Catalysed by xanthine dehydrogenase small subunit: IVG45_08860; xanthine dehydrogenase large subunit: IVG45_08855.
(7) Xanthine <=> Urate. Xanthine + NAD+ + H2O <=> Urate + NADH + H+ (R02103, EC 1.17.1.4). Catalysed by xanthine dehydrogenase small subunit: IVG45_08860; xanthine dehydrogenase large subunit: IVG45_08855.

Ornithine biosynthesis, glutamate => ornithine (module M00028, complete in this genome)
(1) L-Glutamate <=> N-Acetyl-L-glutamate. Acetyl-CoA + L-Glutamate <=> CoA + N-Acetyl-L-glutamate (R00259, EC 2.3.1.1). Catalysed by glutamate N-acetyltransferase / amino-acid N-acetyltransferase: argJ (IVG45_19455); amino-acid N-acetyltransferase: argA (IVG45_10775).
(2) N-Acetyl-L-glutamate <=> N-Acetyl-L-glutamate 5-phosphate. ATP + N-Acetyl-L-glutamate <=> ADP + N-Acetyl-L-glutamate 5-phosphate (R02649, EC 2.7.2.8). Catalysed by acetylglutamate kinase: argB (IVG45_21855).
(3) N-Acetyl-L-glutamate 5-phosphate <=> N-Acetyl-L-glutamate 5-semialdehyde. N-Acetyl-L-glutamate 5-semialdehyde + Orthophosphate + NADP+ <=> N-Acetyl-L-glutamate 5-phosphate + NADPH + H+ (R03443, EC 1.2.1.38). Catalysed by N-acetyl-gamma-glutamyl-phosphate reductase: IVG45_14990.
(4) N-Acetyl-L-glutamate 5-semialdehyde <=> N-Acetylornithine. N-Acetylornithine + 2-Oxoglutarate <=> N-Acetyl-L-glutamate 5-semialdehyde + L-Glutamate (R02283, EC 2.6.1.11). Catalysed by acetylornithine/N-succinyldiaminopimelate aminotransferase: IVG45_02620.
(5) N-Acetylornithine <=> L-Ornithine. N-Acetylornithine + L-Glutamate <=> L-Ornithine + N-Acetyl-L-glutamate (R02282, EC 2.3.1.35). Catalysed by glutamate N-acetyltransferase / amino-acid N-acetyltransferase: argJ.

Guanine ribonucleotide biosynthesis, IMP => GDP,GTP (module M00050, complete in this genome)
(1) IMP <=> Xanthosine 5'-phosphate. IMP + NAD+ + H2O <=> Xanthosine 5'-phosphate + NADH + H+ (R01130, EC 1.1.1.205). Catalysed by IMP dehydrogenase: guaB (IVG45_18400).
(2) Xanthosine 5'-phosphate <=> GMP. ATP + Xanthosine 5'-phosphate + Ammonia <=> AMP + Diphosphate + GMP (R01230, EC 6.3.5.2). Catalysed by GMP synthase (glutamine-hydrolysing): guaA (IVG45_18395). Alternatively: ATP + Xanthosine 5'-phosphate + L-Glutamine + H2O <=> AMP + Diphosphate + GMP + L-Glutamate (R01231, EC 6.3.5.2). Catalysed by GMP synthase (glutamine-hydrolysing): guaA.
(3) GMP <=> GDP. ATP + GMP <=> ADP + GDP (R00332, EC 2.7.4.8). Catalysed by guanylate kinase: gmk (IVG45_16315).
(4) GDP <=> GTP. ATP + GDP <=> ADP + GTP (R00330, EC 2.7.4.6). Catalysed by nucleoside-diphosphate kinase: ndk (IVG45_20570).

Pyrimidine ribonucleotide biosynthesis, UMP => UDP/UTP,CDP/CTP (module M00052, complete in this genome)
(1) UMP <=> UDP. ATP + UMP <=> ADP + UDP (R00158, EC 2.7.4.22). Catalysed by uridylate kinase: IVG45_04935.
(2) UDP <=> UTP. ATP + UDP <=> ADP + UTP (R00156, EC 2.7.4.6). Catalysed by nucleoside-diphosphate kinase: ndk.
(3) UTP <=> CTP. ATP + UTP + Ammonia <=> ADP + Orthophosphate + CTP (R00571, EC 6.3.4.2). Catalysed by CTP synthase: IVG45_11470. Alternatively: ATP + UTP + L-Glutamine + H2O <=> ADP + Orthophosphate + CTP + L-Glutamate (R00573, EC 6.3.4.2). Catalysed by CTP synthase: IVG45_11470.
(4) CTP <=> CDP. ATP + CDP <=> ADP + CTP (R00570, EC 2.7.4.6). Catalysed by nucleoside-diphosphate kinase: ndk.

ADP-LDmanHep biosynthesis, sedoheptulose-7P => ADP-LDmanHep (module M00064, complete in this genome)
(1) Sedoheptulose 7-phosphate <=> D-glycero-beta-D-manno-Heptose 7-phosphate (R05645, EC 5.3.1.28). Catalysed by D-sedoheptulose 7-phosphate isomerase: IVG45_19330.
(2) D-glycero-beta-D-manno-Heptose 7-phosphate <=> D-glycero-beta-D-manno-Heptose 1,7-bisphosphate. ATP + D-glycero-beta-D-manno-Heptose 7-phosphate <=> ADP + D-glycero-beta-D-manno-Heptose 1,7-bisphosphate (R05646, EC 2.7.1.167). Catalysed by D-beta-D-heptose 7-phosphate kinase / D-beta-D-heptose 1-phosphate adenosyltransferase: hldE (IVG45_16180).
(3) D-glycero-beta-D-manno-Heptose 1,7-bisphosphate <=> D-glycero-beta-D-manno-Heptose 1-phosphate. D-glycero-beta-D-manno-Heptose 1,7-bisphosphate + H2O <=> D-glycero-beta-D-manno-Heptose 1-phosphate + Orthophosphate (R05647, EC 3.1.3.82). Catalysed by D-glycero-D-manno-heptose 1,7-bisphosphate phosphatase: gmhB (IVG45_16065).
(4) D-glycero-beta-D-manno-Heptose 1-phosphate <=> ADP-D-glycero-beta-D-manno-heptose. ATP + D-glycero-beta-D-manno-Heptose 1-phosphate <=> Diphosphate + ADP-D-glycero-beta-D-manno-heptose (R05644, EC 2.7.7.70). Catalysed by D-beta-D-heptose 7-phosphate kinase / D-beta-D-heptose 1-phosphate adenosyltransferase: hldE.
(5) ADP-D-glycero-beta-D-manno-heptose <=> ADP-L-glycero-beta-D-manno-heptose (R05176, EC 5.1.3.20). Catalysed by ADP-L-glycero-D-manno-heptose 6-epimerase: rfaD (IVG45_10865).

NAD biosynthesis, aspartate => quinolinate => NAD (module M00115, complete in this genome)
(1) L-Aspartate <=> Iminoaspartate. L-Aspartate + Oxygen <=> Iminoaspartate + Hydrogen peroxide (R00481, EC 1.4.3.16). Catalysed by L-aspartate oxidase: nadB (IVG45_06680).
(2) Iminoaspartate <=> Quinolinate. Quinolinate + 2 H2O + Orthophosphate <=> Iminoaspartate + Glycerone phosphate (R04292, EC 2.5.1.72). Catalysed by quinolinate synthase: nadA (IVG45_12530).
(3) Quinolinate <=> Nicotinate D-ribonucleotide. Nicotinate D-ribonucleotide + Diphosphate + CO2 <=> Quinolinate + 5-Phospho-alpha-D-ribose 1-diphosphate (R03348, EC 2.4.2.19). Catalysed by nicotinate-nucleotide pyrophosphorylase (carboxylating): nadC (IVG45_17545).
(4) Nicotinate D-ribonucleotide <=> Deamino-NAD+. ATP + Nicotinate D-ribonucleotide <=> Diphosphate + Deamino-NAD+ (R03005, EC 2.7.7.18). Catalysed by nicotinate-nucleotide adenylyltransferase: nadD (IVG45_04085).
(5) Deamino-NAD+ <=> NAD+. ATP + Deamino-NAD+ + L-Glutamine + H2O <=> AMP + Diphosphate + NAD+ + L-Glutamate (R00257, EC 6.3.5.1). Catalysed by NAD+ synthase (glutamine-hydrolysing): IVG45_19705.

Pantothenate biosynthesis, valine/L-aspartate => pantothenate (module M00119, complete in this genome)
(1) L-Valine <=> 3-Methyl-2-oxobutanoic acid. Reaction R01214 (IVG45_04335, ilvE), as in step 5 of module M00019.
(2) 3-Methyl-2-oxobutanoic acid <=> 2-Dehydropantoate. 5,10-Methylenetetrahydrofolate + 3-Methyl-2-oxobutanoic acid + H2O <=> Tetrahydrofolate + 2-Dehydropantoate (R01226, EC 2.1.2.11). Catalysed by 3-methyl-2-oxobutanoate hydroxymethyltransferase: panB (IVG45_15255).
(3) 2-Dehydropantoate <=> (R)-Pantoate. (R)-Pantoate + NADP+ <=> 2-Dehydropantoate + NADPH + H+ (R02472, EC 1.1.1.169). Catalysed by 2-dehydropantoate 2-reductase: IVG45_15480.
(4) New starting compound: L-Aspartate <=> beta-Alanine. L-Aspartate <=> beta-Alanine + CO2 (R00489, EC 4.1.1.11). Catalysed by aspartate 1-decarboxylase: IVG45_15265.
(5) (R)-Pantoate + beta-Alanine <=> Pantothenate. ATP + (R)-Pantoate + beta-Alanine <=> AMP + Diphosphate + Pantothenate (R02473, EC 6.3.2.1). Catalysed by pantoate--beta-alanine ligase: IVG45_15260.

Coenzyme A biosynthesis, pantothenate => CoA (module M00120, complete in this genome)
(1) Pantothenate <=> D-4'-Phosphopantothenate. ATP + Pantothenate <=> ADP + D-4'-Phosphopantothenate (R03018, EC 2.7.1.33). Catalysed by type III pantothenate kinase: IVG45_05570.
(2) D-4'-Phosphopantothenate <=> (R)-4'-Phosphopantothenoyl-L-cysteine. CTP + D-4'-Phosphopantothenate + L-Cysteine <=> CMP + Diphosphate + (R)-4'-Phosphopantothenoyl-L-cysteine (R04231, EC 6.3.2.5). Catalysed by phosphopantothenoylcysteine decarboxylase / phosphopantothenate---cysteine ligase: coaBC (IVG45_21870).
(3) (R)-4'-Phosphopantothenoyl-L-cysteine <=> Pantetheine 4'-phosphate. (R)-4'-Phosphopantothenoyl-L-cysteine <=> Pantetheine 4'-phosphate + CO2 (R03269, EC 4.1.1.36). Catalysed by phosphopantothenoylcysteine decarboxylase / phosphopantothenate---cysteine ligase: coaBC.
(4) Pantetheine 4'-phosphate <=> Dephospho-CoA. ATP + Pantetheine 4'-phosphate <=> Diphosphate + Dephospho-CoA (R03035, EC 2.7.7.3). Catalysed by pantetheine-phosphate adenylyltransferase: coaD (IVG45_18480).
(5) Dephospho-CoA <=> CoA. ATP + Dephospho-CoA <=> ADP + CoA (R00130, EC 2.7.1.24). Catalysed by dephospho-CoA kinase: IVG45_19435.

Biotin biosynthesis, pimeloyl-ACP/CoA => biotin (module M00123, complete in this genome)
(1) Pimeloyl-[acyl-carrier protein] <=> 8-Amino-7-oxononanoate. Pimeloyl-[acyl-carrier protein] + L-Alanine <=> 8-Amino-7-oxononanoate + Acyl-carrier protein + CO2 (R10124, EC 2.3.1.47). Catalysed by 8-amino-7-oxononanoate synthase: bioF (IVG45_10595).
(2) New starting compound: Pimeloyl-CoA <=> 8-Amino-7-oxononanoate. Pimeloyl-CoA + L-Alanine <=> 8-Amino-7-oxononanoate + CoA + CO2 (R03210, EC 2.3.1.47). Catalysed by 8-amino-7-oxononanoate synthase: bioF.
(3) 8-Amino-7-oxononanoate <=> 7,8-Diaminononanoate. S-Adenosyl-L-methionine + 8-Amino-7-oxononanoate <=> S-Adenosyl-4-methylthio-2-oxobutanoate + 7,8-Diaminononanoate (R03231, EC 2.6.1.62). Catalysed by adenosylmethionine---8-amino-7-oxononanoate aminotransferase: IVG45_20285.
(4) 7,8-Diaminononanoate <=> Dethiobiotin. ATP + 7,8-Diaminononanoate + CO2 <=> ADP + Orthophosphate + Dethiobiotin (R03182, EC 6.3.3.3). Catalysed by dethiobiotin synthetase: bioD (IVG45_10580).
(5) Dethiobiotin <=> Biotin. Dethiobiotin + Sulfur donor + 2 S-Adenosyl-L-methionine + 2 e- + 2 H+ <=> Biotin + 2 L-Methionine + 2 5'-Deoxyadenosine (R01078, EC 2.8.1.6). Catalysed by biotin synthase: bioB (IVG45_10600).

Molybdenum cofactor biosynthesis, GTP => molybdenum cofactor (module M00880, complete in this genome)
(1) GTP <=> (8S)-3',8-Cyclo-7,8-dihydroguanosine 5'-triphosphate. GTP + S-Adenosyl-L-methionine + Reduced acceptor <=> (8S)-3',8-Cyclo-7,8-dihydroguanosine 5'-triphosphate + 5'-Deoxyadenosine + L-Methionine + Acceptor (R09394, EC 4.1.99.22). Catalysed by GTP 3',8-cyclase: moaA (IVG45_14680).
(2) (8S)-3',8-Cyclo-7,8-dihydroguanosine 5'-triphosphate <=> Precursor Z. (8S)-3',8-Cyclo-7,8-dihydroguanosine 5'-triphosphate + H2O <=> Precursor Z + Diphosphate (R11372, EC 4.6.1.17). Catalysed by cyclic pyranopterin monophosphate synthase: moaC (IVG45_17455).
(3) Precursor Z <=> Molybdopterin. Precursor Z + 2 Thiocarboxy-[sulfur-carrier protein] <=> Molybdopterin + 2 Sulfur-carrier protein (R09395, EC 2.8.1.12). Catalysed by molybdopterin synthase catalytic subunit: IVG45_17465.
(4) Molybdopterin <=> Adenylated molybdopterin. ATP + Molybdopterin <=> Diphosphate + Adenylated molybdopterin (R09726, EC 2.7.7.75). Catalysed by molybdopterin adenylyltransferase: moaB (IVG45_18270).
(5) Adenylated molybdopterin <=> Molybdoenzyme molybdenum cofactor. Adenylated molybdopterin + Molybdate <=> Molybdoenzyme molybdenum cofactor + AMP + H2O (R09735, EC 2.10.1.1). Catalysed by molybdopterin molybdotransferase: IVG45_05150.

GDP-D-Rha4N biosynthesis, Fru-6P => GDP-D-Rha4N (module M01006, complete in this genome)
(1) D-Fructose 6-phosphate <=> D-Mannose 6-phosphate. D-Mannose 6-phosphate <=> D-Fructose 6-phosphate (R00772, EC 5.3.1.8). Catalysed by mannose-1-phosphate guanylyltransferase / mannose-6-phosphate isomerase: IVG45_01495.
(2) D-Mannose 6-phosphate <=> D-Mannose 1-phosphate (R01818, EC 5.4.2.8). Catalysed by phosphomannomutase: IVG45_14090; phosphomannomutase / phosphoglucomutase: IVG45_21860.
(3) D-Mannose 1-phosphate <=> GDP-mannose. GTP + D-Mannose 1-phosphate <=> Diphosphate + GDP-mannose (R00885, EC 2.7.7.13). Catalysed by mannose-1-phosphate guanylyltransferase / mannose-6-phosphate isomerase: IVG45_01495.
(4) GDP-mannose <=> GDP-4-dehydro-6-deoxy-D-mannose. GDP-mannose <=> GDP-4-dehydro-6-deoxy-D-mannose + H2O (R00888, EC 4.2.1.47). Catalysed by GDPmannose 4,6-dehydratase: gmd (IVG45_18040).
(5) GDP-4-dehydro-6-deoxy-D-mannose <=> GDP-4-amino-4,6-dideoxy-alpha-D-mannose. GDP-4-amino-4,6-dideoxy-alpha-D-mannose + 2-Oxoglutarate <=> GDP-4-dehydro-6-deoxy-D-mannose + L-Glutamate (R10460, EC 2.6.1.102). Catalysed by perosamine synthetase: IVG45_21940.

Adenine ribonucleotide biosynthesis, IMP => ADP,ATP (module M00049, complete in this genome)
(1) IMP <=> N6-(1,2-Dicarboxyethyl)-AMP. GTP + IMP + L-Aspartate <=> GDP + Orthophosphate + N6-(1,2-Dicarboxyethyl)-AMP (R01135, EC 6.3.4.4). Catalysed by adenylosuccinate synthase: IVG45_09750.
(2) N6-(1,2-Dicarboxyethyl)-AMP <=> AMP. N6-(1,2-Dicarboxyethyl)-AMP <=> Fumarate + AMP (R01083, EC 4.3.2.2). Catalysed by adenylosuccinate lyase: purB.
(3) AMP <=> ADP. ATP + AMP <=> 2 ADP (R00127, EC 2.7.4.3). Catalysed by adenylate kinase: adk (IVG45_15075).
(4) ADP <=> ATP. ATP + NDP <=> ADP + Nucleoside triphosphate (R00331, EC 2.7.4.6). Catalysed by nucleoside-diphosphate kinase: ndk.

CMP-KDO biosynthesis, ribulose-5P => CMP-KDO (module M00063, complete in this genome)
(1) D-Ribulose 5-phosphate <=> D-Arabinose 5-phosphate. D-Arabinose 5-phosphate <=> D-Ribulose 5-phosphate (R01530, EC 5.3.1.13). Catalysed by arabinose-5-phosphate isomerase: IVG45_17825.
(2) D-Arabinose 5-phosphate <=> 3-Deoxy-D-manno-octulosonate 8-phosphate. 3-Deoxy-D-manno-octulosonate 8-phosphate + Orthophosphate <=> Phosphoenolpyruvate + D-Arabinose 5-phosphate + H2O (R03254, EC 2.5.1.55). Catalysed by 2-dehydro-3-deoxyphosphooctonate aldolase (KDO 8-P synthase): kdsA (IVG45_11475).
(3) 3-Deoxy-D-manno-octulosonate 8-phosphate <=> 3-Deoxy-D-manno-octulosonate. 3-Deoxy-D-manno-octulosonate 8-phosphate + H2O <=> 3-Deoxy-D-manno-octulosonate + Orthophosphate (R03350, EC 3.1.3.45). Catalysed by 3-deoxy-D-manno-octulosonate 8-phosphate phosphatase (KDO 8-P phosphatase): kdsC (IVG45_17830).
(4) 3-Deoxy-D-manno-octulosonate <=> CMP-3-deoxy-D-manno-octulosonate. CTP + 3-Deoxy-D-manno-octulosonate <=> Diphosphate + CMP-3-deoxy-D-manno-octulosonate (R03351, EC 2.7.7.38). Catalysed by 3-deoxy-manno-octulosonate cytidylyltransferase (CMP-KDO synthetase): kdsB (IVG45_10150).

C1-unit interconversion, prokaryotes (module M00140, complete in this genome)
(1) Tetrahydrofolate <=> 5,10-Methylenetetrahydrofolate. 5,10-Methylenetetrahydrofolate + Glycine + H2O <=> Tetrahydrofolate + L-Serine (R00945, EC 2.1.2.1). Catalysed by glycine hydroxymethyltransferase: IVG45_02990.
(2) 5,10-Methylenetetrahydrofolate <=> 5,10-Methenyltetrahydrofolate. 5,10-Methylenetetrahydrofolate + NADP+ <=> 5,10-Methenyltetrahydrofolate + NADPH (R01220, EC 1.5.1.5). Catalysed by methylenetetrahydrofolate/methylenetetrahydromethanopterin dehydrogenase (NADP+): IVG45_03000.
(3) 5,10-Methenyltetrahydrofolate <=> 10-Formyltetrahydrofolate. 5,10-Methenyltetrahydrofolate + H2O <=> 10-Formyltetrahydrofolate + H+ (R01655, EC 3.5.4.9). Catalysed by methenyltetrahydrofolate cyclohydrolase: IVG45_20525.
(4) 10-Formyltetrahydrofolate <=> Tetrahydrofolate. Tetrahydrofolate + Formate + ATP <=> ADP + Orthophosphate + 10-Formyltetrahydrofolate (R00943, EC 6.3.4.3). Catalysed by formate--tetrahydrofolate ligase: IVG45_02985.

Entner-Doudoroff pathway, glucose-6P => glyceraldehyde-3P + pyruvate (module M00008, complete in this genome)
(1) beta-D-Glucose 6-phosphate <=> D-Glucono-1,5-lactone 6-phosphate. Reaction R02736 (zwf, IVG45_14055), as in step 1 of module M00004.
(2) D-Glucono-1,5-lactone 6-phosphate <=> 6-Phospho-D-gluconate. Reaction R02035 (pgl), as in step 2 of module M00004.
(3) 6-Phospho-D-gluconate <=> 2-Dehydro-3-deoxy-6-phospho-D-gluconate. 6-Phospho-D-gluconate <=> 2-Dehydro-3-deoxy-6-phospho-D-gluconate + H2O (R02036, EC 4.2.1.12). Catalysed by phosphogluconate dehydratase: IVG45_08450.
(4) 2-Dehydro-3-deoxy-6-phospho-D-gluconate <=> D-Glyceraldehyde 3-phosphate + Pyruvate (R05605, EC 4.1.2.14). Catalysed by 2-dehydro-3-deoxyphosphogluconate aldolase / (4S)-4-hydroxy-2-oxoglutarate aldolase: IVG45_08455.

Assimilatory sulfate reduction, sulfate => H2S (module M00176, complete in this genome)
(1) Sulfate <=> Adenylyl sulfate. ATP + Sulfate <=> Diphosphate + Adenylyl sulfate (R00529, EC 2.7.7.4). Catalysed by sulfate adenylyltransferase subunit 1: cysN (IVG45_18365); sulfate adenylyltransferase subunit 2: cysD (IVG45_18360).
(2) Adenylyl sulfate <=> 3'-Phosphoadenylyl sulfate. ATP + Adenylyl sulfate <=> ADP + 3'-Phosphoadenylyl sulfate (R00509, EC 2.7.1.25). Catalysed by adenylylsulfate kinase: cysC (IVG45_01360).
(3) 3'-Phosphoadenylyl sulfate <=> Sulfite. Thioredoxin + 3'-Phosphoadenylyl sulfate <=> Thioredoxin disulfide + Sulfite + Adenosine 3',5'-bisphosphate (R02021, EC 1.8.4.8). Catalysed by phosphoadenosine phosphosulfate reductase: IVG45_13790.
(4) Sulfite <=> Hydrogen sulfide. Hydrogen sulfide + 3 NADP+ + 3 H2O <=> Sulfite + 3 NADPH + 3 H+ (R00858, EC 1.8.1.2). Catalysed by sulfite reductase (NADPH) flavoprotein alpha-component: IVG45_04900; sulfite reductase (NADPH) hemoprotein beta-component: IVG45_16950.

Isoleucine biosynthesis, pyruvate => 2-oxobutanoate (module M00535, complete in this genome)
(1) Pyruvate <=> (R)-2-Methylmalate. Acetyl-CoA + Pyruvate + H2O <=> (R)-2-Methylmalate + CoA (R07399, EC 2.3.3.21). Catalysed by (R)-citramalate synthase: IVG45_20080.
(2) (R)-2-Methylmalate <=> 2-Methylmaleate. (R)-2-Methylmalate <=> 2-Methylmaleate + H2O (R03896, EC 4.2.1.35). Catalysed by 3-isopropylmalate/(R)-2-methylmalate dehydratase large subunit: leuC (IVG45_15080); 3-isopropylmalate/(R)-2-methylmalate dehydratase small subunit: leuD (IVG45_15085).
(3) 2-Methylmaleate <=> D-erythro-3-Methylmalate. 2-Methylmaleate + H2O <=> D-erythro-3-Methylmalate (R03898, EC 4.2.1.35). Catalysed by 3-isopropylmalate/(R)-2-methylmalate dehydratase large subunit: leuC; 3-isopropylmalate/(R)-2-methylmalate dehydratase small subunit: leuD.
(4) D-erythro-3-Methylmalate <=> 2-Oxobutanoate. 2-Oxobutanoate + CO2 + NADH + H+ <=> D-erythro-3-Methylmalate + NAD+ (R00994, EC 1.1.1.85). Catalysed by 3-isopropylmalate dehydrogenase: leuB (IVG45_15090), leuB (IVG45_20085).

UDP-Glc biosynthesis, Glc => UDP-Glc (module M00549, complete in this genome)
(1) alpha-D-Glucose <=> alpha-D-Glucose 6-phosphate. ATP + alpha-D-Glucose <=> ADP + alpha-D-Glucose 6-phosphate (R01786, EC 2.7.1.2). Catalysed by glucokinase: glk (IVG45_19695). Alternatively: Polyphosphate + alpha-D-Glucose <=> Polyphosphate + alpha-D-Glucose 6-phosphate (R02189, EC 2.7.1.63). Catalysed by polyphosphate glucokinase: IVG45_21725.
(2) alpha-D-Glucose 6-phosphate <=> D-Glucose 1-phosphate. D-Glucose 1-phosphate <=> alpha-D-Glucose 6-phosphate (R00959, EC 5.4.2.2). Catalysed by phosphoglucomutase: IVG45_15700; phosphomannomutase / phosphoglucomutase: IVG45_21860.
(3) D-Glucose 1-phosphate <=> UDP-glucose. UTP + D-Glucose 1-phosphate <=> Diphosphate + UDP-glucose (R00289, EC 2.7.7.9). Catalysed by UTP--glucose-1-phosphate uridylyltransferase: galU (IVG45_02570).

Glycine cleavage system (module M00621, complete in this genome)
(1) Glycine + Lipoylprotein <=> [Protein]-S8-aminomethyldihydrolipoyllysine + CO2 (R03425, EC 1.4.4.2). Catalysed by glycine cleavage system P protein (glycine dehydrogenase): gcvP (IVG45_06375).
(2) [Protein]-S8-aminomethyldihydrolipoyllysine + Tetrahydrofolate <=> Dihydrolipoylprotein + 5,10-Methylenetetrahydrofolate + Ammonia (R04125, EC 2.1.2.10). Catalysed by glycine cleavage system T protein (aminomethyltransferase): gcvT (IVG45_06380).
(3) Dihydrolipoylprotein <=> Lipoylprotein. Dihydrolipoylprotein + NAD+ <=> Lipoylprotein + NADH + H+ (R03815, EC 1.8.1.4). Catalysed by dihydrolipoyl dehydrogenase: lpdA.
(4) From the substrate of step 2: Glycine + Tetrahydrofolate <=> Ammonia + 5,10-Methylenetetrahydrofolate. Glycine + Tetrahydrofolate + NAD+ <=> 5,10-Methylenetetrahydrofolate + Ammonia + CO2 + NADH + H+ (R01221, EC 1.4.1.27). Catalysed by glycine cleavage system P protein (glycine dehydrogenase): gcvP; dihydrolipoyl dehydrogenase: lpdA; glycine cleavage system T protein (aminomethyltransferase): gcvT; glycine cleavage system H protein: gcvH (IVG45_05120).

Leucine biosynthesis, 2-oxoisovalerate => 2-oxoisocaproate (module M00432, complete in this genome)
(1) 3-Methyl-2-oxobutanoic acid + Acetyl-CoA <=> alpha-Isopropylmalate. alpha-Isopropylmalate + CoA <=> Acetyl-CoA + 3-Methyl-2-oxobutanoic acid + H2O (R01213, EC 2.3.3.13). Catalysed by 2-isopropylmalate synthase: leuA (IVG45_05760), IVG45_13000.
(2) alpha-Isopropylmalate => (2R,3S)-3-Isopropylmalate. alpha-Isopropylmalate <=> 2-Isopropylmaleate + H2O (R03968, EC 4.2.1.33). Catalysed by 3-isopropylmalate/(R)-2-methylmalate dehydratase large subunit: leuC; 3-isopropylmalate/(R)-2-methylmalate dehydratase small subunit: leuD. Then: (2R,3S)-3-Isopropylmalate <=> 2-Isopropylmaleate + H2O (R04001, EC 4.2.1.33). Catalysed by 3-isopropylmalate/(R)-2-methylmalate dehydratase large subunit: leuC; 3-isopropylmalate/(R)-2-methylmalate dehydratase small subunit: leuD.
(3) (2R,3S)-3-Isopropylmalate <=> 4-Methyl-2-oxopentanoate. (2R,3S)-3-Isopropylmalate + NAD+ <=> (2S)-2-Isopropyl-3-oxosuccinate + NADH + H+ (R04426, EC 1.1.1.85). Catalysed by 3-isopropylmalate dehydrogenase: leuB. Then: 4-Methyl-2-oxopentanoate + CO2 <=> (2S)-2-Isopropyl-3-oxosuccinate (R01652). Non-enzymatic.

Fatty acid biosynthesis, initiation (module M00082, complete in this genome)
(1) Acetyl-CoA <=> Malonyl-CoA. ATP + Acetyl-CoA + HCO3- <=> ADP + Orthophosphate + Malonyl-CoA (R00742, EC 6.4.1.2). Catalysed by acetyl-CoA carboxylase, biotin carboxylase subunit: accC (IVG45_13845); acetyl-CoA carboxylase carboxyl transferase subunit alpha: accA (IVG45_11450); acetyl-CoA carboxylase carboxyl transferase subunit beta: IVG45_02455; acetyl-CoA carboxylase biotin carboxyl carrier protein: IVG45_13850.
(2) Malonyl-CoA <=> Malonyl-[acyl-carrier protein]. Malonyl-CoA + Acyl-carrier protein <=> CoA + Malonyl-[acyl-carrier protein] (R01626, EC 2.3.1.39). Catalysed by [acyl-carrier-protein] S-malonyltransferase: fabD (IVG45_12585).
(3) From the substrate of step 1: Acetyl-CoA <=> Acetyl-[acyl-carrier protein]. Reaction R01624. No gene is listed for this step.
(4) Acetyl-[acyl-carrier protein] + Malonyl-[acyl-carrier protein] <=> Acetoacetyl-[acp]. Reaction R04355 (fabB, IVG45_15145, IVG45_19185, IVG45_15160, fabF), as in step 1 of module M00083.
  Alternative to steps 3-4: Acetyl-CoA + Malonyl-[acyl-carrier protein] <=> Acetoacetyl-[acp]. Acetyl-CoA + Malonyl-[acyl-carrier protein] <=> Acetoacetyl-[acp] + CoA + CO2 (R10707, EC 2.3.1.180). Catalysed by 3-oxoacyl-[acyl-carrier-protein] synthase III: IVG45_12590.

Pyruvate oxidation, pyruvate => acetyl-CoA (module M00307, complete in this genome)
(1) Pyruvate + Thiamin diphosphate => 2-(alpha-Hydroxyethyl)thiamine diphosphate. Pyruvate + Thiamin diphosphate <=> 2-(alpha-Hydroxyethyl)thiamine diphosphate + CO2 (R00014, EC 1.2.4.1, 2.2.1.6). Catalysed by pyruvate dehydrogenase E1 component: aceE (IVG45_16605); acetolactate synthase I/II/III large subunit: IVG45_11395; acetolactate synthase I/III small subunit: ilvN.
(2) 2-(alpha-Hydroxyethyl)thiamine diphosphate + Enzyme N6-(lipoyl)lysine <=> [Dihydrolipoyllysine-residue acetyltransferase] S-acetyldihydrolipoyllysine + Thiamin diphosphate (R03270, EC 1.2.4.1). Catalysed by pyruvate dehydrogenase E1 component: aceE.
(3) [Dihydrolipoyllysine-residue acetyltransferase] S-acetyldihydrolipoyllysine => Acetyl-CoA + Enzyme N6-(dihydrolipoyl)lysine. Acetyl-CoA + Enzyme N6-(dihydrolipoyl)lysine <=> CoA + [Dihydrolipoyllysine-residue acetyltransferase] S-acetyldihydrolipoyllysine (R02569, EC 2.3.1.12). Catalysed by pyruvate dehydrogenase E2 component (dihydrolipoyllysine-residue acetyltransferase): IVG45_16610.
  Alternative to steps 1-3: Pyruvate <=> Acetyl-CoA. Pyruvate + CoA + NAD+ <=> Acetyl-CoA + CO2 + NADH + H+ (R00209, EC 1.2.1.104). Catalysed by pyruvate dehydrogenase E1 component: aceE; dihydrolipoyl dehydrogenase: lpdA; pyruvate dehydrogenase E2 component (dihydrolipoyllysine-residue acetyltransferase): IVG45_16610. Alternatively: 2 Reduced ferredoxin + Acetyl-CoA + CO2 + 2 H+ <=> 2 Oxidized ferredoxin + Pyruvate + CoA (R01196, EC 1.2.7.1). Catalysed by pyruvate-ferredoxin/flavodoxin oxidoreductase: nifJ (IVG45_04845). Alternatively: Pyruvate + CoA + Oxidized flavodoxin <=> Acetyl-CoA + CO2 + Reduced flavodoxin (R10866, EC 1.2.8.1). Catalysed by pyruvate-ferredoxin/flavodoxin oxidoreductase: nifJ.
(4) Enzyme N6-(dihydrolipoyl)lysine <=> Enzyme N6-(lipoyl)lysine. Reaction R07618 (lpdA), as in step 6 of module M00009.

dTDP-L-Rha biosynthesis, Glc-1P => dTDP-L-Rha (module M00793, complete in this genome)
(1) D-Glucose 1-phosphate <=> dTDP-glucose. dTTP + D-Glucose 1-phosphate <=> Diphosphate + dTDP-glucose (R02328, EC 2.7.7.24). Catalysed by glucose-1-phosphate thymidylyltransferase: rfbA (IVG45_08340).
(2) dTDP-glucose <=> dTDP-4-oxo-6-deoxy-D-glucose. dTDP-glucose <=> dTDP-4-oxo-6-deoxy-D-glucose + H2O (R06513, EC 4.2.1.46). Catalysed by dTDP-glucose 4,6-dehydratase: rfbB (IVG45_10120).
(3) dTDP-4-oxo-6-deoxy-D-glucose <=> dTDP-4-dehydro-beta-L-rhamnose (R06514, EC 5.1.3.13). Catalysed by dTDP-4-dehydrorhamnose 3,5-epimerase: IVG45_08310, rfbC (IVG45_08335).
